Tetrahydrobiopterin metabolism in Streptococcus pneumoniae 5652 06
Subsystem of AGORA2 Streptococcus pneumoniae 5652 06, a genome-scale metabolic model of Streptococcus pneumoniae 5652 06, version 2.01. It holds 3 reactions and 2 genes.

1. 6, 7-Dihydropteridine Reductase (DHPR), EC 1.5.1.34
   6,7-dihydrobiopterin + H+ + NADH → NAD+ + 5,6,7,8-tetrahydrobiopterin  (cytosol)
   Genes: CN29_RS05995
   MetaNetX MNXR97436

2. GTP Cyclohydrolase I (GTPCI), EC 3.5.4.16
   GTP + H2O → 7,8-dihydroneopterin 3-triphosphate(4-) + Formate + H+  (cytosol)
   Genes: 760871.3.302_1.peg
   Rhea 17476; KEGG R00424; MetaNetX MNXR100453

3. NADPH:6, 7-Dihydropteridine Oxidoreductase Ec:1.5.1.34 (r0398)
   6,7-dihydrobiopterin + H+ + NADPH → NADP+ + 5,6,7,8-tetrahydrobiopterin  (cytosol)
   Genes: CN29_RS05995
   MetaNetX MNXR105334

Genes: CN29_RS05995, 760871.3.302_1.peg